TRANSPORT, NUCLEAR in an organism or community that the file does not name
Subsystem of reduced_model_ZeLa_P2_Bio146 (LewisLabUCSD/iCHO3K), a genome-scale metabolic model of an organism or community that the file does not name. It holds 39 reactions and 1 gene.

1. tanslocation of 1-alpha,25-Dihydroxyvitamin D3 to nucleus (1a25DHVITD3TRn)
   1-alpha,25-dihydroxyvitamin d3 [cytosol] => 1-alpha,25-dihydroxyvitamin d3 [nucleus]
   Genes: Vdr

2. ATP diffusion in nucleus (ATPtn)
   atp c10h12n5o13p3 [cytosol] <=> atp c10h12n5o13p3 [nucleus]

3. CMP-Sia nuclear export (CMPACNAtn)
   cmp-n-acetylneuraminate [nucleus] => cmp-n-acetylneuraminate [cytosol]

4. CTP diffusion in nucleus (CTPtn)
   ctp c9h12n3o14p3 [cytosol] <=> ctp c9h12n3o14p3 [nucleus]

5. dATP diffusion in nucleus (DATPtn)
   datp c10h12n5o12p3 [cytosol] <=> datp c10h12n5o12p3 [nucleus]

6. dCTP diffusion in nucleus (DCTPtn)
   dctp c9h12n3o13p3 [cytosol] <=> dctp c9h12n3o13p3 [nucleus]

7. dGTP diffusion in nucleus (DGTPtn)
   dgtp c10h12n5o13p3 [cytosol] <=> dgtp c10h12n5o13p3 [nucleus]

8. dIDP nuclear transport (DIDPtn)
   didp; 2'-deoxyinosine-5'-diphosphate(3-) [cytosol] <=> didp; 2'-deoxyinosine-5'-diphosphate(3-) [nucleus]

9. dITP nuclear transport (DITPtn)
   ditp(4-) [cytosol] <=> ditp(4-) [nucleus]

10. dTTP diffusion in nucleus (DTTPtn)
   dttp c10h13n2o14p3 [cytosol] <=> dttp c10h13n2o14p3 [nucleus]

11. dUDP nuclear transport (DUDPtn)
   dudp c9h11n2o11p2 [cytosol] <=> dudp c9h11n2o11p2 [nucleus]

12. dUMP nuclear transport (DUMPtn)
   dump c9h11n2o8p [cytosol] <=> dump c9h11n2o8p [nucleus]

13. Formate transport, nuclear (FORtrn)
   formate [cytosol] <=> formate [nucleus]

14. GTP diffusion in nucleus (GTPtn)
   gtp c10h12n5o14p3 [cytosol] <=> gtp c10h12n5o14p3 [nucleus]

15. hydrogen peroxide nuclear transport (H2O2tn)
   hydrogen peroxide [cytosol] <=> hydrogen peroxide [nucleus]

16. IDP nuclear transport (IDPtn)
   idp c10h11n4o11p2 [cytosol] <=> idp c10h11n4o11p2 [nucleus]

17. ITP nuclear transport (ITPtn)
   itp c10h11n4o14p3 [cytosol] <=> itp c10h11n4o14p3 [nucleus]

18. inositol 1,3,4,5,6-pentakisphosphate nuclear transport (diffusion) (MI13456Ptn)
   myo-inositol 1,3,4,5,6-pentakisphosphate(10-) [cytosol] <=> myo-inositol 1,3,4,5,6-pentakisphosphate(10-) [nucleus]

19. inositol hexakisphosphate nuclear transport (diffusion) (MINOHPtn)
   Phytic acid [cytosol] <=> Phytic acid [nucleus]

20. NAD transport, nuclear through pores (NADtn)
   NAD+ [nucleus] <=> NAD+ [cytosol]

21. ammonia nuclear transport (NH4tn)
   ammonium [cytosol] <=> ammonium [nucleus]

22. NICRNT transport, nuclear trhough pore (NICRNTtn)
   nicotinate d-ribonucleotide [cytosol] <=> nicotinate d-ribonucleotide [nucleus]

23. NMN transport, nuclear through pore (NMNtn)
   nmn c11h14n2o8p [cytosol] <=> nmn c11h14n2o8p [nucleus]

24. superoxide anion transport via diffusion (nucleus) (O2Stn)
   superoxide anion [cytosol] <=> superoxide anion [nucleus]

25. phosphate transport, nuclear (PItn)
   phosphate [nucleus] <=> phosphate [cytosol]

26. 5-diphosphatidylinositol pentakisphosphate nuclear transport (diffusion) (PPMI12346Ptn)
   5 diphosphoinositol pentakisphosphate c6h6o27p7 [cytosol] <=> 5 diphosphoinositol pentakisphosphate c6h6o27p7 [nucleus]

27. Inorganic triphosphate transport through nuclear pore (PPPItn)
   inorganic triphosphate [cytosol] <=> triphosphate(4-) [nucleus]

28. SameRxns015
   prostaglandin e3 [nucleus] <=> prostaglandin e3 [extracellular space]

29. SameRxns099
   sulfate [nucleus] <=> sulfate [cytosol]

30. SameRxns106
   amp c10h12n5o7p [nucleus] <=> amp c10h12n5o7p [cytosol]

31. SameRxns107
   h2o + amp c10h12n5o7p => phosphate + adenosine  (nucleus)

32. SameRxns163
   NADPH [cytosol] => nadph(-4) [nucleus]

33. SameRxns164
   nadp(-3) [nucleus] => NADP+ [cytosol]

34. Transport reaction (r1459)
   diphosphate [cytosol] <=> diphosphate [nucleus]

35. Transport of PAPS, nuclear (PAPS)
   3'-phosphoadenosine 5'-phosphosulfate; (2r,3s,4r,5r)-5-(6-amino-9h-purin-9-yl)-4-hydroxy-2-({[(sulfonatooxy)phosphinato]oxy}methyl)oxolan-3-yl phosphate [lysosome] <=> 3'-phosphoadenosine 5'-phosphosulfate; (2r,3s,4r,5r)-5-(6-amino-9h-purin-9-yl)-4-hydroxy-2-({[(sulfonatooxy)phosphinato]oxy}methyl)oxolan-3-yl phosphate [nucleus]

36. HMR_8639
   DNA [cytosol] <=> DNA [nucleus]

37. HMR_9673
   tetrahydrobiopterin [nucleus] <=> tetrahydrobiopterin [cytosol]

38. Transport of Gd1A (GD1Atn)
   n-acetylneuraminosyl-d-galactosyl-n-acetyl-d-galactosaminyl-(n-acetylneuraminosyl)-d-galactosyl-d-glucosylceramide dianion [cytosol] => n-acetylneuraminosyl-d-galactosyl-n-acetyl-d-galactosaminyl-(n-acetylneuraminosyl)-d-galactosyl-d-glucosylceramide dianion [nucleus]

39. HMR_2564
   5,8,11,14,17-eicosapentenoic acid [cytosol] <=> 5,8,11,14,17-eicosapentenoic acid [nucleus]